Transport, Inner Membrane in Hominimerdicola alba 7 = DSM 20455
Subsystem of KBase model GCF_000179635.2, a genome-scale metabolic model of Hominimerdicola alba 7 = DSM 20455. It holds 33 reactions and 18 genes.
The model file names no subsystems; reactions are grouped by the subsystem or pathway that their identifiers have in BiGG, VMH, KEGG or MetaCyc, so a group may be only a fragment of its pathway.

reaction | equation | compartment | EC | gene rule | PMID
rxn05569_c0: D-glucosamine transport via PEP:Pyr PTS | Phosphoenolpyruvate [cytosol] + GLUM [extracellular space] <-> Pyruvate [cytosol] + D-Glucosamine phosphate [cytosol] | several | - | RUMAL_RS03340 and RUMAL_RS03335 and RUMAL_RS16230 | -
rxn05560_c0: D-fructose transport via PEP:Pyr PTS | Phosphoenolpyruvate [cytosol] + D-Fructose [extracellular space] <-> Pyruvate [cytosol] + D-fructose-1-phosphate [cytosol] | several | - | RUMAL_RS03340 and RUMAL_RS03335 and RUMAL_RS16230 | -
rxn05617_c0: mannitol transport via PEP:Pyr PTS | Phosphoenolpyruvate [cytosol] + D-Mannitol [extracellular space] <-> Pyruvate [cytosol] + D-mannitol-1-phosphate [cytosol] | several | - | RUMAL_RS03340 and RUMAL_RS03335 and RUMAL_RS16230 | -
rxn05607_c0: maltose transport via PEP:Pyr PTS | Phosphoenolpyruvate [cytosol] + Maltose [extracellular space] <-> Pyruvate [cytosol] + maltose-6-phosphate [cytosol] | several | - | RUMAL_RS03340 and RUMAL_RS03335 and RUMAL_RS16230 | -
rxn05655_c0: sucrose transport via PEP:Pyr PTS | Phosphoenolpyruvate [cytosol] + Sucrose [extracellular space] <-> Pyruvate [cytosol] + 6-Phosphosucrose [cytosol] | several | - | RUMAL_RS03340 and RUMAL_RS03335 and RUMAL_RS16230 | -
rxn05567_c0: Galactitol transport via PEP:Pyr PTS | Phosphoenolpyruvate [cytosol] + Dulcose [extracellular space] <-> Pyruvate [cytosol] + Galactitol 1-phosphate [cytosol] | several | - | RUMAL_RS03340 and RUMAL_RS03335 and RUMAL_RS16230 | -
rxn05485_c0: N-Acetyl-D-glucosamine transport via PEP:Pyr PTS | Phosphoenolpyruvate [cytosol] + N-Acetyl-D-glucosamine [extracellular space] <-> Pyruvate [cytosol] + N-Acetyl-D-glucosamine 6-phosphate [cytosol] | several | - | RUMAL_RS03340 and RUMAL_RS03335 and RUMAL_RS16230 | -
rxn05501_c0: arbutin transport via PEP:Pyr PTS | Phosphoenolpyruvate [cytosol] + Ursin [extracellular space] <-> Pyruvate [cytosol] + Arbutin-6P [cytosol] | several | - | RUMAL_RS03340 and RUMAL_RS03335 and RUMAL_RS16230 | -
rxn10184_c0: D-sorbitol transport via PEP:Pyr PTS | Phosphoenolpyruvate [cytosol] + Sorbitol [extracellular space] <-> Pyruvate [cytosol] + Sorbitol 6-phosphate [cytosol] | several | - | RUMAL_RS03340 and RUMAL_RS03335 and RUMAL_RS16230 | -
rxn05610_c0: D-mannose transport via PEP:Pyr PTS | Phosphoenolpyruvate [cytosol] + D-Mannose [extracellular space] <-> Pyruvate [cytosol] + D-mannose-6-phosphate [cytosol] | several | - | RUMAL_RS03340 and RUMAL_RS15360 and RUMAL_RS03335 and RUMAL_RS16230 | -
rxn05226_c0: D-glucose transport via PEP:Pyr PTS | D-Glucose [extracellular space] + Phosphoenolpyruvate [cytosol] <-> Pyruvate [cytosol] + D-glucose-6-phosphate [cytosol] | several | - | RUMAL_RS03340 and RUMAL_RS03335 and RUMAL_RS16230 | -
rxn02005_c0: trehalose transport via PEP:Pyr PTS | Phosphoenolpyruvate [cytosol] + TRHL [extracellular space] <-> Pyruvate [cytosol] + Trehalose 6-phosphate [cytosol] | several | - | RUMAL_RS03340 and RUMAL_RS03335 and RUMAL_RS16230 | -
rxn05161_c0: nonpolar-amino-acid-transporting ATPase | H2O [cytosol] + ATP [cytosol] + L-Leucine [extracellular space] -> ADP [cytosol] + Phosphate [cytosol] + H+ [cytosol] + L-Leucine [cytosol] | several | 3.6.3.22 | RUMAL_RS13445 and RUMAL_RS00400 | -
rxn10131_c0: arginine/ornithine antiporter | L-Arginine [extracellular space] + Ornithine [cytosol] <-> L-Arginine [cytosol] + Ornithine [extracellular space] | several | - | RUMAL_RS07595 | -
rxn05219_c0: nonpolar-amino-acid-transporting ATPase | H2O [cytosol] + ATP [cytosol] + L-Methionine [extracellular space] -> ADP [cytosol] + Phosphate [cytosol] + L-Methionine [cytosol] + H+ [cytosol] | several | 3.6.3.22 | RUMAL_RS09485 and RUMAL_RS09480 | -
rxn05164_c0: ATP phosphohydrolase (polar-amino-acid-importing) | H2O [cytosol] + ATP [cytosol] + L-Histidine [extracellular space] -> ADP [cytosol] + Phosphate [cytosol] + H+ [cytosol] + L-Histidine [cytosol] | several | 3.6.3.21 | RUMAL_RS12170 | -
rxn05552_c0: ethanesulfonate transport via ABC system | H2O [cytosol] + ATP [cytosol] + ethanesulfonate [extracellular space] -> ADP [cytosol] + Phosphate [cytosol] + H+ [cytosol] + ethanesulfonate [cytosol] | several | - | RUMAL_RS18995 and RUMAL_RS19000 and RUMAL_RS10300 | -
rxn05172_c0: ATP phosphohydrolase (taurine-importing) | H2O [cytosol] + ATP [cytosol] + Taurine [extracellular space] -> ADP [cytosol] + Phosphate [cytosol] + H+ [cytosol] + Taurine [cytosol] | several | 3.6.3.36, 3.A.1.17.- | (RUMAL_RS18995 and RUMAL_RS19000 and RUMAL_RS10300) or RUMAL_RS10310 | -
rxn05183_c0: D-methionine transport via ABC system | H2O [cytosol] + ATP [cytosol] + D-Methionine [extracellular space] -> ADP [cytosol] + Phosphate [cytosol] + H+ [cytosol] + D-Methionine [cytosol] | several | 7.4.2.j | RUMAL_RS09485 and RUMAL_RS09480 | -
rxn05173_c0: L-arabinose transport via ABC system | H2O [cytosol] + ATP [cytosol] + L-Arabinose [extracellular space] -> ADP [cytosol] + Phosphate [cytosol] + H+ [cytosol] + L-Arabinose [cytosol] | several | - | RUMAL_RS11035 and RUMAL_RS02430 | -
rxn05608_c0: ATP phosphohydrolase (disaccharide-importing) | H2O [cytosol] + ATP [cytosol] + Amylotriose [extracellular space] -> ADP [cytosol] + Phosphate [cytosol] + H+ [cytosol] + Amylotriose [cytosol] | several | 3.6.3.18 | RUMAL_RS11095 | -
rxn05170_c0: Maltose-ABC transport | H2O [cytosol] + ATP [cytosol] + Maltose [extracellular space] -> ADP [cytosol] + Phosphate [cytosol] + H+ [cytosol] + Maltose [cytosol] | several | 3.6.3.18, 3.6.3.19, 3.A.1.1.- | RUMAL_RS11095 or (RUMAL_RS11035 and RUMAL_RS02430) | -
rxn05594_c0: Isethionate transport via ABC system | H2O [cytosol] + ATP [cytosol] + Isethionate [extracellular space] -> ADP [cytosol] + Phosphate [cytosol] + H+ [cytosol] + Isethionate [cytosol] | several | - | RUMAL_RS18995 and RUMAL_RS19000 and RUMAL_RS10300 | -
rxn05512_c0: butanesulfonate transport via ABC system | H2O [cytosol] + ATP [cytosol] + butanesulfonate [extracellular space] -> ADP [cytosol] + Phosphate [cytosol] + H+ [cytosol] + butanesulfonate [cytosol] | several | - | RUMAL_RS19000 and RUMAL_RS18995 and RUMAL_RS10300 | -
rxn05181_c0: Glycine betaine transport via ABC system | H2O [cytosol] + ATP [cytosol] + BET [extracellular space] -> ADP [cytosol] + Phosphate [cytosol] + H+ [cytosol] + BET [cytosol] | several | 3.A.1.12.- | RUMAL_RS09840 | -
rxn05165_c0: nonpolar-amino-acid-transporting ATPase | H2O [cytosol] + ATP [cytosol] + L-Proline [extracellular space] -> ADP [cytosol] + Phosphate [cytosol] + H+ [cytosol] + L-Proline [cytosol] | several | 3.6.3.22 | RUMAL_RS09840 | -
rxn05656_c0: sulfoacetate transport via ABC system | H2O [cytosol] + ATP [cytosol] + Sulfoacetate [extracellular space] -> ADP [cytosol] + Phosphate [cytosol] + H+ [cytosol] + Sulfoacetate [cytosol] | several | - | RUMAL_RS19000 and RUMAL_RS18995 and RUMAL_RS10300 | -
rxn10174_c0: maltohexaose transport via ABC system | H2O [cytosol] + ATP [cytosol] + Maltohexaose [extracellular space] -> ADP [cytosol] + Phosphate [cytosol] + H+ [cytosol] + Maltohexaose [cytosol] | several | - | RUMAL_RS11095 | -
rxn05179_c0: nonpolar-amino-acid-transporting ATPase | H2O [cytosol] + ATP [cytosol] + L-Isoleucine [extracellular space] -> ADP [cytosol] + Phosphate [cytosol] + H+ [cytosol] + L-Isoleucine [cytosol] | several | 3.6.3.22 | RUMAL_RS13445 and RUMAL_RS00400 | -
rxn05621_c0: methanesulfonate transport via ABC system | H2O [cytosol] + ATP [cytosol] + methanesulfonate [extracellular space] -> ADP [cytosol] + Phosphate [cytosol] + H+ [cytosol] + methanesulfonate [cytosol] | several | - | RUMAL_RS18995 and RUMAL_RS19000 and RUMAL_RS10300 | -
rxn05168_c0: nonpolar-amino-acid-transporting ATPase | H2O [cytosol] + ATP [cytosol] + L-Valine [extracellular space] -> ADP [cytosol] + Phosphate [cytosol] + H+ [cytosol] + L-Valine [cytosol] | several | 3.6.3.22 | RUMAL_RS13445 and RUMAL_RS00400 | -
rxn05147_c0: D-Glucose-ABC transport | H2O [cytosol] + ATP [cytosol] + D-Glucose [extracellular space] -> ADP [cytosol] + Phosphate [cytosol] + D-Glucose [cytosol] + H+ [cytosol] | several | 7.5.2.- | RUMAL_RS11035 and RUMAL_RS02430 | -
rxn05618_c0: manganese transport in via proton symport | Mn2+ [extracellular space] + H+ [extracellular space] -> Mn2+ [cytosol] + H+ [cytosol] | several | 2.A.55.-.- | - | -